A KEGG organism pathway
Organism: Pseudomonas paraeruginosa (Prokaryotes > Bacteria > other Gammaproteobacteria > Pseudomonas)
Genes are placed on KEGG's reference pathway by orthology. The organism may not use every step.
Only part of this genome's gene assignments is listed here.

Reaction sequence 1
(1) L-Glutamate => gamma-L-Glutamyl-L-cysteine. ATP + L-Glutamate + L-Cysteine <=> ADP + Orthophosphate + gamma-L-Glutamyl-L-cysteine (R00894, EC 6.3.2.2). Catalysed by glutamate---cysteine ligase: gshA (B7D75_26980).
(2) gamma-L-Glutamyl-L-cysteine => Glutathione. ATP + gamma-L-Glutamyl-L-cysteine + Glycine <=> ADP + Orthophosphate + Glutathione (R00497, EC 6.3.2.3). Catalysed by glutathione synthase: B7D75_02045.

Further reactions
- 5-Oxoproline => L-Glutamate. ATP + 5-Oxoproline + 2 H2O <=> ADP + Orthophosphate + L-Glutamate (R00251, EC 3.5.2.9). Catalysed by 5-oxoprolinase (ATP-hydrolysing) subunit A: B7D75_02475; 5-oxoprolinase (ATP-hydrolysing) subunit B: B7D75_23215.
- Glutathione => Glutathione disulfide. Hydrogen peroxide + 2 Glutathione <=> Glutathione disulfide + 2 H2O (R00274, EC 1.11.1.9). Catalysed by glutathione peroxidase: B7D75_11005.
- Cys-Gly => Glycine + L-Cysteine. Cys-Gly + H2O <=> L-Cysteine + Glycine (R00899, EC 3.4.11.2). Catalysed by aminopeptidase N: pepN (B7D75_09650).
- R-S-Cysteinylglycine => S-Substituted L-cysteine + Glycine. R-S-Cysteinylglycine + H2O <=> S-Substituted L-cysteine + Glycine (R04951, EC 3.4.11.2). Catalysed by aminopeptidase N: pepN.
- NADP+ => NADPH. Isocitrate + NADP+ <=> 2-Oxoglutarate + CO2 + NADPH + H+ (R00267, EC 1.1.1.42). Catalysed by isocitrate dehydrogenase: B7D75_11890, B7D75_11895.
- NADP+ => NADPH. 6-Phospho-D-gluconate + NADP+ <=> 6-Phospho-2-dehydro-D-gluconate + NADPH + H+ (R02034, EC 1.1.1.43). Catalysed by phosphogluconate 2-dehydrogenase: B7D75_13645.
- NADP+ => NADPH. beta-D-Glucose 6-phosphate + NADP+ <=> D-Glucono-1,5-lactone 6-phosphate + NADPH + H+ (R02736, EC 1.1.1.363, 1.1.1.49). Catalysed by glucose-6-phosphate 1-dehydrogenase: B7D75_28225.

This pathway is Glutathione metabolism - Pseudomonas paraeruginosa.
KEGG pathway ppaa00480
Class: Metabolism > Metabolism of other amino acids

Modules complete in this genome
- Glutathione biosynthesis, glutamate => glutathione (M00118)
